tricarboxylic acid cycle in Arabidopsis thaliana
Subsystem of Arnold2014_WT_Cntl_Loopless_100140 (HAHerrmann/FluxSamplingCol0Fum2), a genome-scale metabolic model of Arabidopsis thaliana. It holds 5 reactions and 16 genes.

1. iCit dehydrogenase (iCitDHNAD_m), EC 1.1.1.41
   Isocitrate + NAD+ → alpha-Ketoglutarate, 2-Oxoglutarate + NADH + CO2, carbon dioxide  (mitochondrion)
   Genes: (IDH1 or IDH2 or IDH-III) and (IDH-V or IDH-VI) Closed in the default model.

2. KG dehydrogenase (KGDH_m), EC 1.2.4.2
   H+, proton + Lipoamide + alpha-Ketoglutarate, 2-Oxoglutarate → Succinyldihydrolipoamide + CO2, carbon dioxide  (mitochondrion)
   Genes: 2*(AT5G65750 or AT3G55410) Closed in the default model.

3. DHL succinyltransferase (DHLST_m), EC 2.3.1.61
   CoA + Succinyldihydrolipoamide → Succinyl-CoA + Dihydrolipoamide  (mitochondrion)
   Genes: 3*(AT5G55070 or AT4G26910) Closed in the default model.

4. SCA-CoA ligase (SCACoAL_m), EC 6.2.1.5
   Orthophosphate + ADP + Succinyl-CoA → ATP + Succinate + CoA  (mitochondrion)
   Genes: (AT5G08300 or AT5G23250) and AT2G20420 Closed in the default model.

5. Fum hydratase (FumHA_m), EC 4.2.1.2
   H2O, water + Fumarate → Malate  (mitochondrion)
   Genes: FUM1 or FUM2 Closed in the default model.